Cardiolipin Biosynthesis CL(13:0/i-14:0/a-15:0/24:0) (SMP0271945)

Organism: Mus musculus
Category: Metabolite Pathway / Metabolic

Summary
Cardiolipin (CL) is an important component of the inner mitochondrial membrane where it constitutes about 20% of the total lipid composition. It is essential for the optimal function of numerous enzymes that are involved in mitochondrial energy metabolism (Wikipedia). Cardiolipin biosynthesis occurs mainly in the mitochondria, but there also exists an alternative synthesis route for CDP-diacylglycerol that takes place in the endoplasmic reticulum. This second route may supplement this pathway. All membrane-localized enzymes are coloured dark green in the image. First, dihydroxyacetone phosphate (or glycerone phosphate) from glycolysis is used by the cytosolic enzyme glycerol-3-phosphate dehydrogenase [NAD(+)] to synthesize sn-glycerol 3-phosphate. Second, the mitochondrial outer membrane enzyme glycerol-3-phosphate acyltransferase esterifies an acyl-group to the sn-1 position of sn-glycerol 3-phosphate to form 1-acyl-sn-glycerol 3-phosphate (lysophosphatidic acid or LPA). Third, the enzyme 1-acyl-sn-glycerol-3-phosphate acyltransferase converts LPA into phosphatidic acid (PA or 1,2-diacyl-sn-glycerol 3-phosphate) by esterifying an acyl-group to the sn-2 position of the glycerol backbone. PA is then transferred to the inner mitochondrial membrane to continue cardiolipin synthesis. Fourth, magnesium-dependent phosphatidate cytidylyltransferase catalyzes the conversion of PA into CDP-diacylglycerol. Fifth, CDP-diacylglycerol--glycerol-3-phosphate 3-phosphatidyltransferase synthesizes phosphatidylglycerophosphate (PGP). Sixth, phosphatidylglycerophosphatase and protein-tyrosine phosphatase dephosphorylates PGP to form phosphatidylglycerol (PG). Last, cardiolipin synthase catalyzes the synthesis of cardiolipin by transferring a phosphatidyl group from a second CDP-diacylglycerol to PG. It requires a divalent metal cation cofactor.

Reactions among these elements
1. Dihydroxyacetone phosphate + NADH => Glycerol 3-phosphate + NAD; enzyme: Glycerol-3-phosphate dehydrogenase [NAD(+)], cytoplasmic (Gpd1)

Proteins
Glycerol-3-phosphate dehydrogenase [NAD(+)], cytoplasmic (Gpd1, P13707); Glycerol-3-phosphate dehydrogenase [NAD(+)], cytoplasmic (Gpd1, Q5DTS5); 1-Acyl-sn-glycerol-3-phosphate acyltransferase epsilon (Agpat5, Q9D1E8); 1-acyl-sn-glycerol-3-phosphate acyltransferase epsilon (Agpat5, Q8CGN6); Phosphatidate cytidylyltransferase 2 (Cds2, Q99L43); Phosphatidate cytidylyltransferase 2 (Cds2, Q6NSU1); CDP-diacylglycerol--glycerol-3-phosphate 3-phosphatidyltransferase, mitochondrial (Pgs1, Q8BHF7); CDP-diacylglycerol--glycerol-3-phosphate 3-phosphatidyltransferase, mitochondrial (Pgs1, Q8R4R7); Phosphatidylglycerophosphatase and protein-tyrosine phosphatase 1 (Ptpmt1, Q66GT5); Phosphatidylglycerophosphatase and protein-tyrosine phosphatase 1 (Ptpmt1, Q9D622); Glycerol-3-phosphate acyltransferase; Cardiolipin synthase

Genes in the diagram
Gpam, Crls1

Metabolites
Coenzyme A; Cytidine monophosphate; Cytidine triphosphate; Dihydroxyacetone phosphate; Glycerol 3-phosphate; Hydrogen Ion; Isotetradecanoyl-CoA; NAD; NADH; PG(16:0/16:0); Phosphate; Pyrophosphate; Tridecanoyl-CoA; Water

References
PMID 3027100, PMID 3755721, PMID 3015943, PMID 1721057, PMID 16682971, PMID 16141072